Cyanoamino acid metabolism in Desulfovibrio vulgaris subsp. vulgaris (strain DP4)
Subsystem of Path2Models BMID000000140251, a genome-scale metabolic model of Desulfovibrio vulgaris subsp. vulgaris (strain DP4). It holds 4 reactions and 9 genes.
The model assigns no subsystems; reactions are grouped by the KEGG pathway of their KEGG reaction, so a group may be only a fragment of its pathway. Arrows are two-way because the pipeline did not curate directions.

reaction | equation | compartment | EC | gene rule | PMID
MNXR2619_i: 5,10-Methylenetetrahydrofolate:glycine hydroxymethyltransferase | (6R)-5,10-methylenetetrahydrofolate + H2O + glycine <=> L-serine + (6S)-5,6,7,8-tetrahydrofolate | intracellular | 2.1.2.1 | Dvul_1854 or Dvul_1403 or MetaCyc_GHS0_1911_MONOMER | -
MNXR2273_i: Formamide amidohydrolase | formamide + H2O <=> NH4(+) + formate | intracellular | 3.5.1.49 | Dvul_1889 or MetaCyc_GHS0_1946_MONOMER | -
MNXR844_i: L-aspartate:ammonia ligase (AMP-forming) | H(+) + diphosphate(3-) + AMP + L-asparagine zwitterion <=> NH4(+) + ATP + L-aspartate(1-) | intracellular | 6.3.1.1, 6.3.5.4 | Dvul_0358 or Dvul_3035 or MetaCyc_GHS0_3121_MONOMER | -
MNXR842_i: L-Asparagine amidohydrolase | NH4(+) + L-aspartate(1-) <=> L-asparagine zwitterion + H2O | intracellular | 3.5.1.1, 3.5.1.38, 3.5.5.4 | Dvul_0358 or Dvul_3035 or MetaCyc_GHS0_1034_MONOMER | -